Pentose phosphate pathway in Escherichia coli MS 145 7
Subsystem of AGORA2 Escherichia coli MS 145 7, a genome-scale metabolic model of Escherichia coli MS 145 7, version 2.01. It holds 29 reactions and 42 genes.

reaction | equation | compartment | EC | gene rule | PMID
5DGLCNR: 5-dehydro-D-gluconate reductase | 5-Dehydro-D-gluconate + H+ + NADPH <-> D-gluconate + NADP+ | cytosol | 1.1.1.69 | HMPREF9348_RS24100 or WP_000998700.1 | -
GLCND: Gluconate dehydratase | D-gluconate -> 2-Dehydro-3-deoxy-D-gluconate + H2O | cytosol | 4.2.1.39 | WP_001273741.1 | -
GNK: gluconokinase | ATP + D-gluconate -> 6-Phospho-D-gluconate + ADP + H+ | cytosol | 2.7.1.12 | (WP_000108330.1 or HMPREF9348_RS15990 or HMPREF9348_RS24090) or (HMPREF9348_RS24090 or WP_000108330.1 or HMPREF9348_RS15990) | -
EDD: 6-phosphogluconate dehydratase | 6-Phospho-D-gluconate -> 2-Dehydro-3-deoxy-D-gluconate 6-phosphate + H2O | cytosol | 4.2.1.12 | 679204.3.1380_2.peg | -
EDA: 2-dehydro-3-deoxy-phosphogluconate aldolase | 2-Dehydro-3-deoxy-D-gluconate 6-phosphate -> Glyceraldehyde 3-phosphate + Pyruvate | cytosol | 4.1.2.14 | - | -
DRPAr: 2-Deoxy-D-ribose-5-phosphate acetaldehyde-lyase | 2-deoxy-D-ribose 5-phosphate(2-) <-> Acetaldehyde + Glyceraldehyde 3-phosphate | cytosol | 4.1.2.4 | HMPREF9348_RS11855 | -
TALA: Transaldolase | Glyceraldehyde 3-phosphate + Sedoheptulose 7-phosphate <-> D-Erythrose 4-phosphate + D-Fructose 6-phosphate | cytosol | 2.2.1.2 | 679204.3.1639_41.peg or 679204.3.4820_41.peg | -
FBA3: Sedoheptulose 1,7-bisphosphate D-glyceraldehyde-3-phosphate-lyase | Sedoheptulose 1,7-bisphosphate <-> Dihydroxyacetone phosphate + D-Erythrose 4-phosphate | cytosol | 4.1.2.13 | HMPREF9348_RS19215 or HMPREF9348_RS23820 or WP_000440775.1 | -
TKT2: Transketolase | D-Erythrose 4-phosphate + D-xylulose 5-phosphate(2-) <-> D-Fructose 6-phosphate + Glyceraldehyde 3-phosphate | cytosol | 2.2.1.1 | 679204.3.1168_42.peg or 679204.3.1638_42.peg | -
TDPGAT: D-xylulose-5-phosphate:thiamin diphosphate glycolaldehydetransferase | H+ + Thiamine diphosphate + D-xylulose 5-phosphate(2-) <-> alpha,beta-Dihydroxyethyl-ThDP + Glyceraldehyde 3-phosphate | cytosol | - | WP_000006807.1 | -
TKT1: Transketolase | alpha-D-Ribose 5-phosphate + D-xylulose 5-phosphate(2-) <-> Glyceraldehyde 3-phosphate + Sedoheptulose 7-phosphate | cytosol | 2.2.1.1 | 679204.3.1168_42.peg or 679204.3.1638_42.peg | -
PFK_3: ATPSedoheptulose 7-phosphate 1-phosphotransferase | ATP + Sedoheptulose 7-phosphate -> ADP + H+ + Sedoheptulose 1,7-bisphosphate | cytosol | 2.7.1.11 | HMPREF9348_RS07505 | -
GND: Phosphogluconate Dehydrogenase | 6-Phospho-D-gluconate + NADP+ -> CO2 + NADPH + D-ribulose 5-phosphate(2-) | cytosol | 1.1.1.351, 1.1.1.44 | 679204.3.4853_18.peg | -
RPE: Ribulose 5-Phosphate 3-Epimerase | D-ribulose 5-phosphate(2-) <-> D-xylulose 5-phosphate(2-) | cytosol | 5.1.3.1 | HMPREF9348_RS16255 or WP_000816280.1 | -
RPI: Ribose-5-Phosphate Isomerase | alpha-D-Ribose 5-phosphate <-> D-ribulose 5-phosphate(2-) | cytosol | 5.3.1.6 | - | -
DRBK: Deoxyribokinase | ATP + 2-deoxy-D-ribose -> 2-deoxy-D-ribose 5-phosphate(2-) + ADP + H+ | cytosol | 2.7.1.15 | HMPREF9348_RS11705 or WP_001300603.1 or WP_000621656.1 | -
r0570: 2-Deoxy-D-Ribose 1-Phosphate 1, 5-Phosphomutase Ec:5.4.2.7 | 2-Deoxy-D-ribose 1-phosphate <-> 2-deoxy-D-ribose 5-phosphate(2-) | cytosol | 5.4.2.7 | (WP_000090596.1 or HMPREF9348_RS11845 or WP_000816471.1) or HMPREF9348_RS06100 | -
G6PDH2: glucose 6-phosphate dehydrogenase | D-Glucose 6-phosphate + NADP+ -> 6-phospho-D-glucono-1,5-lactone + H+ + NADPH | cytosol | - | HMPREF9348_RS18195 or WP_000301727.1 | -
PGL: 6-Phosphogluconolactonase | 6-phospho-D-glucono-1,5-lactone + H2O -> 6-Phospho-D-gluconate + H+ | cytosol | 3.1.1.31 | 679204.3.4156_32.peg | -
GLCDepp: Glucose dehydrogenase (ubiquinone-8 as acceptor), periplasmatic | D-glucose [periplasm] + H2O [periplasm] + Ubiquinone-8 [cytosol] -> D-gluconate [periplasm] + H+ [periplasm] + Ubiquinol-8 [cytosol] | several | - | - | -
HMR_9800: ATP:Sedoheptulose 1-Phosphotransferase | Sedoheptulose + ATP <-> Sedoheptulose 1-phosphate + ADP + H+ | cytosol | 2.7.1.3 | HMPREF9348_RS02980 | -
IDOND: L-idonate 5-dehydrogenase | 5-Dehydro-D-gluconate + H+ + NADH <-> L-Idonate + NAD+ | cytosol | 1.1.1.264 | (WP_001197418.1 or HMPREF9348_RS24095) or (HMPREF9348_RS24095 or WP_001197418.1) | -
IDOND2: L-indonate 5-dehydrogenase (NADP) | 5-Dehydro-D-gluconate + H+ + NADPH -> L-Idonate + NADP+ | cytosol | 1.1.1.264 | (WP_001197418.1 or HMPREF9348_RS24095) or (HMPREF9348_RS24095 or WP_001197418.1) | -
PPM: Phosphopentomutase | alpha-D-Ribose 1-phosphate <-> alpha-D-Ribose 5-phosphate | cytosol | 5.4.2.-, 5.4.2.2, 5.4.2.7 | (WP_000816471.1 or WP_000090596.1 or HMPREF9348_RS11845) or (WP_000775787.1 or HMPREF9348_RS06225) or HMPREF9348_RS06100 | -
PRPPS: Phosphoribosylpyrophosphate Synthetase | ATP + alpha-D-Ribose 5-phosphate <-> AMP + H+ + 5-Phospho-alpha-D-ribose 1-diphosphate | cytosol | 2.7.6.1 | HMPREF9348_RS17910 or WP_001298109.1 | -
RBK: Ribokinase | ATP + D-ribose -> ADP + H+ + alpha-D-Ribose 5-phosphate | cytosol | 2.7.1.15 | WP_000621656.1 or WP_001300603.1 or HMPREF9348_RS11705 | -
RBK_D: D-Ribulokinase | ATP + D-ribulose -> ADP + H+ + D-ribulose 5-phosphate(2-) | cytosol | 2.7.1.47 | (WP_000951795.1 or HMPREF9348_RS10100) or (HMPREF9348_RS23785 or WP_001195590.1) | -
RBK_L1: L-ribulokinase (L-ribulose) | ATP + L-Ribulose -> ADP + H+ + L-Ribulose 5-phosphate | cytosol | 2.7.1.16 | WP_000951795.1 or HMPREF9348_RS10100 | -
XYLK: Xylulokinase | ATP + D-xylulose -> ADP + H+ + D-xylulose 5-phosphate(2-) | cytosol | 2.7.1.17 | HMPREF9348_RS03445 | -

Genes: HMPREF9348_RS24100, WP_000998700.1, HMPREF9348_RS11705, WP_001300603.1, WP_000621656.1, HMPREF9348_RS11855, 679204.3.1380_2.peg, HMPREF9348_RS19215, HMPREF9348_RS23820, WP_000440775.1, HMPREF9348_RS18195, WP_000301727.1, WP_001273741.1, 679204.3.4853_18.peg, WP_000108330.1, HMPREF9348_RS15990, HMPREF9348_RS24090, HMPREF9348_RS02980, WP_001197418.1, HMPREF9348_RS24095, HMPREF9348_RS07505, 679204.3.4156_32.peg, WP_000816471.1, WP_000090596.1, HMPREF9348_RS11845, WP_000775787.1, HMPREF9348_RS06225, HMPREF9348_RS06100, HMPREF9348_RS17910, WP_001298109.1, WP_000951795.1, HMPREF9348_RS10100, HMPREF9348_RS23785, WP_001195590.1, HMPREF9348_RS16255, WP_000816280.1, 679204.3.1639_41.peg, 679204.3.4820_41.peg, WP_000006807.1, 679204.3.1168_42.peg, 679204.3.1638_42.peg, HMPREF9348_RS03445